Path2Models BMID000000140566: Glycine, serine and threonine metabolism
Organism: Bos taurus
40 reactions and 67 genes.
The model assigns no subsystems; reactions are grouped by the KEGG pathway of their KEGG reaction, so a group may be only a fragment of its pathway. Arrows are two-way because the pipeline did not curate directions.

1. S-Adenosyl-L-methionine:guanidinoacetate N-methyltransferase (MNXR2467_i), EC 2.1.1.2
   H(+) + S-adenosyl-L-homocysteine + creatine zwitterion ⇌ S-adenosyl-L-methionine + guanidinoacetic acid zwitterion  (intracellular)
   Genes: GAMT or MetaCyc_515270_MONOMER

2. S-Adenosyl-L-methionine:glycine N-methyltransferase (MNXR2795_i), EC 2.1.1.156, 2.1.1.162, 2.1.1.20
   H(+) + S-adenosyl-L-homocysteine + sarcosine ⇌ S-adenosyl-L-methionine + glycine  (intracellular)
   Genes: GNMT or MetaCyc_538212_MONOMER

3. L-Serine:glyoxylate aminotransferase (MNXR5465_i), EC 2.6.1.45
   L-serine + glyoxylate ⇌ glycine + 3-hydroxypyruvate  (intracellular)
   Genes: AGXT

4. L-Allothreonine acetaldehyde-lyase (MNXR5056_i), EC 4.1.2.48, 4.1.2.49, 4.1.2.5
   glycine + acetaldehyde ⇌ L-allothreonine zwitterion  (intracellular)
   Genes: THA1

5. L-Arginine:glycine amidinotransferase (MNXR2742_i), EC 2.1.4.1
   L-ornithinium(1+) + guanidinoacetic acid zwitterion ⇌ glycine + L-argininium(1+)  (intracellular)
   Genes: GATM or MetaCyc_414732_MONOMER

6. sarcosine:oxygen oxidoreductase (demethylating) (MNXR4772_i), EC 1.5.3.1
   H2O + sarcosine + dioxygen ⇌ hydrogen peroxide + glycine + formaldehyde  (intracellular)
   Genes: PIPOX or SARDH or MetaCyc_509102_MONOMER

7. N,N-dimethylglycine:electron-transfer flavoprotein oxidoreductase (demethylating) (MNXR59267_i), EC 1.5.8.4
   H2O + Electron-transferring flavoprotein + N,N-dimethylglycine zwitterion ⇌ a reduced electron-transfer flavoprotein + sarcosine + formaldehyde  (intracellular)
   Genes: DMGDH

8. sarcosine:electron-transfer flavoprotein oxidoreductase (demethylating) (MNXR59169_i), EC 1.5.8.3
   H2O + Electron-transferring flavoprotein + sarcosine ⇌ a reduced electron-transfer flavoprotein + glycine + formaldehyde  (intracellular)
   Genes: SARDH or PIPOX

9. 5,10-Methylenetetrahydrofolate:glycine hydroxymethyltransferase (MNXR2619_i), EC 2.1.2.1
   (6R)-5,10-methylenetetrahydrofolate + H2O + glycine ⇌ L-serine + (6S)-5,6,7,8-tetrahydrofolate  (intracellular)
   Genes: SHMT2 or SHMT1 or AMT or MetaCyc_511690_MONOMER or MetaCyc_509002_MONOMER or MetaCyc_507197_MONOMER

10. serine racemase (MNXR8753_i), EC 5.1.1.10, 5.1.1.18
   L-serine ⇌ D-serine zwitterion  (intracellular)
   Genes: SRR

11. L-Serine:pyruvate aminotransferase (MNXR4896_i), EC 2.6.1.51
   pyruvate + L-serine ⇌ L-alanine zwitterion + 3-hydroxypyruvate  (intracellular)
   Genes: AGXT

12. D-Glycerate:NAD+ 2-oxidoreductase (MNXR2769_i), EC 1.1.1.26, 1.1.1.29, 1.1.1.79, 1.1.1.81
   H(+) + NADH(2-) + 3-hydroxypyruvate ⇌ D-glycerate + NAD(+)  (intracellular)
   Genes: GRHPR

13. ATP:(R)-glycerate 3-phosphotransferase (MNXR2756_i), EC 2.7.1.31
   H(+) + 3-phospho-D-glycerate + ADP ⇌ D-glycerate + ATP  (intracellular)
   Genes: GLYCTK or MetaCyc_507949_MONOMER

14. D-Glycerate:NADP+ 2-oxidoreductase (MNXR3016_i), EC 1.1.1.79, 1.1.1.81, 1.1.1.92
   H(+) + 3-hydroxypyruvate + NADPH ⇌ D-glycerate + NADP(+)  (intracellular)
   Genes: GRHPR

15. ATP:(R)-glycerate 2-phosphotransferase (MNXR2757_i), EC 2.7.1.165, 2.7.1.31
   H(+) + 2-phospho-D-glycerate + ADP ⇌ D-glycerate + ATP  (intracellular)
   Genes: MetaCyc_507949_MONOMER

16. p-Cumic alcohol:NADP+ oxidoreductase (MNXR947_i), EC 1.2.1.8
   H2O + betaine aldehyde + NADP(+) ⇌ 2 H(+) + betaine + NADPH  (intracellular)
   Genes: ALDH7A1

17. p-cumic alcohol:NAD+ oxidoreductase (MNXR946_i), EC 1.2.1.3, 1.2.1.8
   H2O + betaine aldehyde + NAD(+) ⇌ 2 H(+) + NADH(2-) + betaine  (intracellular)
   Genes: ALDH7A1 or MetaCyc_505218_MONOMER

18. Trimethylaminoacetate:L-homosysteine S-methyltransferase (MNXR949_i), EC 2.1.1.5
   homocysteine zwitterion + betaine ⇌ N,N-dimethylglycine zwitterion + L-methionine zwitterion  (intracellular)
   Genes: BHMT or MTR or MetaCyc_497025_MONOMER

19. 3-Phospho-D-glycerate:NAD+ 2-oxidoreductase (MNXR4184_i), EC 1.1.1.95
   H(+) + NADH(2-) + 3-phospho-hydroxypyruvate ⇌ 3-phospho-D-glycerate + NAD(+)  (intracellular)
   Genes: PHGDH or MetaCyc_512259_MONOMER or MetaCyc_ENSBTAG00000005682_MONOMER or MetaCyc_505103_MONOMER

20. 2-Phospho-D-glycerate 2,3-phosphomutase (MNXR4195_i), EC 5.4.2.1, 5.4.2.4
   3-phospho-D-glycerate ⇌ 2-phospho-D-glycerate  (intracellular)
   Genes: PGAM1 or PGAM2 or BPGM or MetaCyc_404148_MONOMER or MetaCyc_533785_MONOMER

21. L-threonine:NAD+ oxidoreductase (MNXR5057_i), EC 1.1.1.103
   2 H(+) + NADH(2-) + L-2-amino-3-oxobutanoate ⇌ L-threonine zwitterion + NAD(+)  (intracellular)
   Genes: TDH or MetaCyc_511957_MONOMER

22. dihydrolipoylprotein:NAD+ oxidoreductase (MNXR2572_i), EC 1.8.1.4
   H(+) + NADH(2-) + lipoylprotein ⇌ dihydrolipoylprotein + NAD(+)  (intracellular)
   Genes: DLD

23. S-aminomethyldihydrolipoylprotein:(6S)-tetrahydrofolate aminomethyltransferase (ammonia-forming) (MNXR55550_i), EC 2.1.2.10
   NH4(+) + dihydrolipoylprotein + (6R)-5,10-methylenetetrahydrofolate ⇌ (6S)-5,6,7,8-tetrahydrofolate + S(8)-aminomethyldihydrolipoylprotein  (intracellular)
   Genes: AMT or SHMT2 or SHMT1

24. glycine:lipoylprotein oxidoreductase (decarboxylating and acceptor-aminomethylating) (MNXR55549_i), EC 1.4.4.2
   CO(2) + S(8)-aminomethyldihydrolipoylprotein ⇌ glycine + lipoylprotein  (intracellular)
   Genes: GLDC

25. L-threonine acetaldehyde-lyase (glycine-forming) (MNXR5055_i), EC 4.1.2.48, 4.1.2.5
   glycine + acetaldehyde ⇌ L-threonine zwitterion  (intracellular)
   Genes: THA1

26. glycine:oxygen oxidoreductase (deaminating) (MNXR2774_i), EC 1.4.3.19, 1.4.3.3
   H2O + glycine + dioxygen ⇌ NH4(+) + hydrogen peroxide + glyoxylate  (intracellular)
   Genes: DAO or AGXT2 or AGXT

27. Glycine:2-oxoglutarate aminotransferase (MNXR33777_i), EC 2.6.1.4, 2.6.1.44
   2-oxoglutarate + glycine ⇌ glyoxylate + L-glutamate  (intracellular)
   Genes: AGXT2 or AGXT or DAO

28. 3-Phosphoserine:2-oxoglutarate aminotransferase (MNXR32268_i), EC 2.6.1.52
   2-oxoglutarate + O-phospho-L-serine ⇌ 3-phospho-hydroxypyruvate + L-glutamate  (intracellular)
   Genes: PSAT1 or MetaCyc_533044_MONOMER

29. Glycine:ferricytochrome-c oxidoreductase (deaminating) (MNXR14580_i), EC 1.4.2.1
   H2O + 2 ferricytochrome c + glycine ⇌ 2 H(+) + NH4(+) + 2 ferrocytochrome c + glyoxylate  (intracellular)
   Genes: AGXT2 or DAO or AGXT

30. L-cystathionine cysteine-lyase (deaminating; 2-oxobutanoate-forming) (MNXR1358_i), EC 4.4.1.1
   H2O + L-cystathionine dizwitterion ⇌ NH4(+) + 2-oxobutanoate + L-cysteine zwitterion  (intracellular)
   Genes: CTH or MetaCyc_539159_MONOMER or MetaCyc_ENSBTAG00000014791_MONOMER

31. L-serine hydro-lyase (adding hydrogen sulfide, L-cysteine-forming) (MNXR35532_i), EC 4.2.1.22, 4.4.1.1
   H2O + L-cysteine zwitterion ⇌ H(+) + L-serine + hydrogen sulfide  (intracellular)
   Genes: CBS

32. L-serine hydro-lyase (adding homocysteine; L-cystathionine-forming) (MNXR1363_i), EC 4.2.1.22
   H2O + L-cystathionine dizwitterion ⇌ homocysteine zwitterion + L-serine  (intracellular)
   Genes: CBS or MetaCyc_514525_MONOMER

33. O-phospho-L-serine phosphohydrolase (MNXR4486_i), EC 3.1.3.2, 3.1.3.26, 3.1.3.3, 3.1.3.8
   H2O + O-phospho-L-serine ⇌ L-serine + phosphate  (intracellular)
   Genes: PSPH

34. L-serine ammonia-lyase (MNXR4812_i), EC 4.2.1.13, 4.3.1.15, 4.3.1.17, 4.3.1.19
   NH4(+) + pyruvate ⇌ L-serine  (intracellular)
   Genes: SDS or MetaCyc_514346_MONOMER

35. aminoacetone:oxygen oxidoreductase(deaminating) (MNXR314_i), EC 1.4.3.21, 1.4.3.4
   NH4(+) + hydrogen peroxide + methylglyoxal ⇌ ammonioacetone + H2O + dioxygen  (intracellular)
   Genes: MAOA or MAOB or LOC100138645 or AOC2 or AOC3 or SAO

36. Acetyl-CoA:glycine C-acetyltransferase (MNXR2743_i), EC 2.3.1.29, 2.3.1.37
   H(+) + CoA + L-2-amino-3-oxobutanoate ⇌ acetyl-CoA(4-) + glycine  (intracellular)
   Genes: GCAT or MetaCyc_319141_MONOMER

37. succinyl-CoA:glycine C-succinyltransferase (decarboxylating) (MNXR628_i), EC 2.3.1.37
   H(+) + glycine + succinyl-CoA(5-) ⇌ CoA + CO(2) + 5-aminolevulinate  (intracellular)
   Genes: ALAS2 or ALAS1

38. R08557 (MNXR1151_i), EC 1.1.1.-, 1.1.1.1, 1.1.99.1
   H(+) + NADH(2-) + betaine aldehyde ⇌ NAD(+) + choline  (intracellular)
   Genes: CHDH or MetaCyc_523510_MONOMER or MetaCyc_510551_MONOMER or MetaCyc_520508_MONOMER or MetaCyc_ENSBTAG00000015729_MONOMER

39. choline:acceptor 1-oxidoreductase (MNXR56289_i), EC 1.1.99.1
   choline + an oxidized electron acceptor ⇌ AH2 + betaine aldehyde  (intracellular)
   Genes: CHDH or MetaCyc_505218_MONOMER

40. R08558 (MNXR18214_i), EC 1.1.1.-, 1.1.1.1
   H(+) + betaine aldehyde + NADPH ⇌ NADP(+) + choline  (intracellular)
   Genes: CHDH